One subsystem of Path2Models BMID000000141597, a genome-scale metabolic model of Streptococcus parauberis (strain KCTC 11537): 25 reactions and 45 genes.
The model assigns no subsystems; reactions are grouped by the KEGG pathway of their KEGG reaction, so a group may be only a fragment of its pathway. Arrows are two-way because the pipeline did not curate directions.

- (6S)-5,6,7,8-tetrahydrofolate + N-formylmethionyl-tRNA(fMet) <=> 10-formyltetrahydrofolate(2-) + Met-tRNA(Met) in the intracellular. 10-Formyltetrahydrofolate:L-methionyl-tRNA N-formyltransferase (EC 2.1.2.9), encoded by STP_1241.
- H(+) + diphosphate(3-) + AMP + Met-tRNA(Met) <=> ATP + L-methionine zwitterion + tRNA(Met) in the intracellular. L-Methionine:tRNAMet ligase (AMP-forming) (EC 6.1.1.10), encoded by STP_0284.
- H(+) + ATP + L-cysteine zwitterion + tRNA(Cys) <=> diphosphate(3-) + AMP + L-cysteinyl-tRNA(Cys) in the intracellular. L-Cysteine:tRNA(Cys) ligase (AMP-forming) (EC 6.1.1.16), encoded by STP_1468 or MetaCyc_GHCN_1532_MONOMER.
- H(+) + diphosphate(3-) + AMP + L-isoleucyl-tRNA(Ile) <=> L-isoleucine zwitterion + ATP + tRNA(Ile) in the intracellular. L-Isoleucine:tRNA(Ile) ligase (AMP-forming) (EC 6.1.1.5), encoded by STP_1119 or MetaCyc_GHCN_1157_MONOMER.
- H(+) + diphosphate(3-) + AMP + Asn-tRNA(Asn) <=> L-asparagine zwitterion + ATP + tRNA(Asn) in the intracellular. L-Asparagine:tRNA(Asn) ligase (AMP-forming) (EC 6.1.1.22), encoded by STP_0431 or MetaCyc_GHCN_464_MONOMER.
- H(+) + diphosphate(3-) + AMP + L-histidyl-tRNA(His) <=> L-histidine zwitterion + ATP + tRNA(His) in the intracellular. L-Histidine:tRNA(His) ligase (AMP-forming) (EC 6.1.1.21), encoded by STP_1818 or MetaCyc_GHCN_1884_MONOMER.
- H(+) + diphosphate(3-) + AMP + L-phenylalanyl-tRNA(Phe) <=> ATP + tRNA(Phe) + L-phenylalanine in the intracellular. L-Phenylalanine:tRNA(Ala) ligase (AMP-forming) (EC 6.1.1.20), encoded by STP_0504 or STP_0506 or MetaCyc_GHCN_538_MONOMER or MetaCyc_GHCN_540_MONOMER.
- 2 H(+) + diphosphate(3-) + AMP + Arg-tRNA(Arg) <=> ATP + L-argininium(1+) + tRNA(Arg) in the intracellular. L-Arginine:tRNA(Arg) ligase (AMP-forming) (EC 6.1.1.19), encoded by STP_1813 or MetaCyc_GHCN_1879_MONOMER.
- H(+) + diphosphate(3-) + AMP + glycyl-tRNA(Gly) <=> glycine + ATP + tRNA(Gly) in the intracellular. glycine:tRNA(Gly) ligase (AMP-forming) (EC 6.1.1.14), encoded by STP_0257 or STP_0258 or MetaCyc_GHCN_290_MONOMER or MetaCyc_GHCN_291_MONOMER.
- ATP + L-aspartate(1-) + tRNA(Asp) <=> diphosphate(3-) + AMP + L-aspartyl-tRNA(Asn) in the intracellular. L-Aspartate:tRNA(Asp) ligase (AMP-forming) (EC 6.1.1.12, 6.1.1.23), encoded by STP_1817 or MetaCyc_GHCN_1883_MONOMER.
- H2O + ATP + L-glutamine zwitterion + L-aspartyl-tRNA(Asn) <=> 2 H(+) + ADP + L-glutamate + Asn-tRNA(Asn) + phosphate in the intracellular. Asp-tRNA(Asn):L-glutamine amido-ligase (ADP-forming) (EC 6.3.5.6), encoded by STP_0186 or STP_0187 or STP_0188.
- H2O + ATP + L-glutamine zwitterion + L-glutamyl-tRNA(Glu) <=> 2 H(+) + ADP + L-glutamate + Gln-tRNA(Gln) + phosphate in the intracellular. Glu-tRNA(Gln):L-glutamine amido-ligase(ADP-forming) (EC 6.3.5.7), encoded by STP_0186 or STP_0187 or STP_0188 or MetaCyc_GHCN_218_MONOMER or MetaCyc_GHCN_219_MONOMER or MetaCyc_GHCN_220_MONOMER.
- H(+) + diphosphate(3-) + AMP + Gln-tRNA(Gln) <=> ATP + L-glutamine zwitterion + tRNA(Gln) in the intracellular. L-Glutamine:tRNA(Gln) ligase (AMP-forming) (EC 6.1.1.18), no gene assigned.
- H(+) + ATP + tRNA(Gln) + L-glutamate <=> diphosphate(3-) + AMP + L-glutamyl-tRNA(Glu) in the intracellular. L-Glutamate:tRNA(Gln) ligase (AMP-forming) (EC 6.1.1.24), encoded by STP_1699 or MetaCyc_GHCN_1764_MONOMER.
- ATP + L-glutamate + tRNA(Glu) <=> diphosphate(3-) + AMP + L-glutamyl-tRNA(Glu) in the intracellular. L-glutamate:tRNA(Glu) ligase (AMP-forming) (EC 6.1.1.17, 6.1.1.24), encoded by STP_1699 or MetaCyc_GHCN_1764_MONOMER.
- H(+) + diphosphate(3-) + AMP + L-seryl-tRNA(Ser) <=> ATP + L-serine + tRNA(Ser) in the intracellular. L-Serine:tRNA(Ser) ligase (AMP-forming) (EC 6.1.1.11), encoded by STP_0216 or MetaCyc_GHCN_248_MONOMER.
- H(+) + ATP + L-serine + tRNA(Sec) <=> diphosphate(3-) + AMP + L-seryl-tRNA(Sec) in the intracellular. L-serine:tRNASec ligase (AMP-forming) (EC 6.1.1.11), encoded by STP_0216 or MetaCyc_GHCN_248_MONOMER.
- H(+) + diphosphate(3-) + AMP + L-valyl-tRNA(Val) <=> L-valine zwitterion + ATP + tRNA(Val) in the intracellular. L-Valine:tRNAVal ligase (AMP-forming) (EC 6.1.1.9), encoded by STP_1178 or MetaCyc_GHCN_1216_MONOMER.
- H(+) + diphosphate(3-) + AMP + Ala-tRNA(Ala) <=> ATP + L-alanine zwitterion + tRNA(Ala) in the intracellular. L-Alanine:tRNA(Ala) ligase (AMP-forming) (EC 6.1.1.7), encoded by STP_1062 or MetaCyc_GHCN_1100_MONOMER.
- H(+) + ATP + L-lysinium(1+) + MNXM95609 <=> diphosphate(3-) + AMP + L-lysyl-tRNA(Lys) in the intracellular. L-Lysine:tRNALys ligase (AMP-forming) (EC 6.1.1.6), encoded by STP_0400.
- H(+) + diphosphate(3-) + AMP + Leu-tRNA(Leu) <=> L-leucine zwitterion + ATP + tRNA(Leu) in the intracellular. L-Leucine:tRNA(Leu) ligase (AMP-forming) (EC 6.1.1.4), encoded by STP_1746 or MetaCyc_GHCN_1811_MONOMER.
- H(+) + diphosphate(3-) + AMP + L-tryptophyl-tRNA(Trp) <=> ATP + tRNA(Trp) + L-tryptophan zwitterion in the intracellular. L-Tryptophan -tRNA(Trp) ligase (AMP-forming) (EC 6.1.1.2), encoded by STP_1862 or MetaCyc_GHCN_1928_MONOMER.
- H(+) + diphosphate(3-) + AMP + L-tyrosyl-tRNA(Tyr) <=> ATP + L-tyrosine zwitterion + tRNA(Tyr) in the intracellular. L-Tyrosine:tRNA(Tyr) ligase (AMP-forming) (EC 6.1.1.1), encoded by STP_1617 or MetaCyc_GHCN_1682_MONOMER.
- H(+) + diphosphate(3-) + AMP + L-prolyl-tRNA(Pro) <=> L-proline + ATP + tRNA(Pro) in the intracellular. L-proline:tRNA(Pro) ligase (AMP-forming) (EC 6.1.1.15), encoded by STP_1482 or MetaCyc_GHCN_1546_MONOMER.
- H(+) + diphosphate(3-) + AMP + L-threonyl-tRNA(Thr) <=> L-threonine zwitterion + ATP + tRNA(Thr) in the intracellular. L-Threonine:tRNA(Thr) ligase (AMP-forming) (EC 6.1.1.3), no gene assigned.

Genes: STP_1241, STP_1119, MetaCyc_GHCN_1157_MONOMER, STP_0431, MetaCyc_GHCN_464_MONOMER, STP_1818, MetaCyc_GHCN_1884_MONOMER, STP_0504, STP_0506, MetaCyc_GHCN_538_MONOMER, MetaCyc_GHCN_540_MONOMER, STP_1813, MetaCyc_GHCN_1879_MONOMER, STP_1468, MetaCyc_GHCN_1532_MONOMER, STP_0257, STP_0258, MetaCyc_GHCN_290_MONOMER, MetaCyc_GHCN_291_MONOMER, STP_1817, MetaCyc_GHCN_1883_MONOMER, STP_0216, MetaCyc_GHCN_248_MONOMER, STP_0284, STP_1178, MetaCyc_GHCN_1216_MONOMER, STP_1062, MetaCyc_GHCN_1100_MONOMER, STP_0400, STP_1746, MetaCyc_GHCN_1811_MONOMER, STP_1862, MetaCyc_GHCN_1928_MONOMER, STP_1617, MetaCyc_GHCN_1682_MONOMER, STP_1482, MetaCyc_GHCN_1546_MONOMER, STP_0186, STP_0187, STP_0188, MetaCyc_GHCN_218_MONOMER, MetaCyc_GHCN_219_MONOMER, MetaCyc_GHCN_220_MONOMER, STP_1699, MetaCyc_GHCN_1764_MONOMER

Subsystem: Aminoacyl-tRNA biosynthesis